Selenoamino acid metabolism in Salmonella enterica subsp enterica serovar Mbandaka str 2009K 0807
Subsystem of AGORA2 Salmonella enterica subsp enterica serovar Mbandaka str 2009K 0807, a genome-scale metabolic model of Salmonella enterica subsp enterica serovar Mbandaka str 2009K 0807, version 2.01. It holds 3 reactions and 4 genes.

- H2O + Se-Adenosylselenohomocysteine -> Adenosine + Selenohomocysteine in the cytosol. Se-Adenosylselenohomocysteine Hydrolase (EC 3.3.1.1), encoded by WP_001007162.1. MetaNetX MNXR4794.
- ATP + H2O + Selenide -> AMP + phosphate + Selenophosphate in the cytosol. Selenophosphate Synthase (EC 2.7.9.3), encoded by SEEM1958_RS14080 or WP_000434523.1. MetaNetX MNXR84186.
- Selenophosphate + L-Seryl-tRNA(Sec) -> H+ + phosphate + L-Selenocysteinyl-tRNA(Sec) in the cytosol. selenocysteine synthase (EC 2.9.1.1), encoded by WP_076031760.1.

Genes: WP_001007162.1, WP_076031760.1, SEEM1958_RS14080, WP_000434523.1